Pathway: Ribosome - Pandoraea sp. XY-2
KEGG pathway pand03010
Organism: Pandoraea sp. XY-2 (Prokaryotes > Bacteria > Betaproteobacteria > Pandoraea)
Genes are placed on KEGG's reference pathway by orthology. The organism may not use every step.
Class: Genetic Information Processing > Translation

Genes:
  DRB87_05720: 30S ribosomal protein S1 [K02945]
  rpsB (DRB87_10150): 30S ribosomal protein S2 [K02967]
  DRB87_21380: 30S ribosomal protein S3 [K02982]
  DRB87_21285: 30S ribosomal protein S4 [K02986]
  DRB87_21325: 30S ribosomal protein S5 [K02988]
  DRB87_09845: 30S ribosomal protein S6 [K02990]
  DRB87_21430: 30S ribosomal protein S7 [K02992]
  DRB87_04055: 30S ribosomal protein S9 [K02996]
  DRB87_21415: 30S ribosomal protein S10 [K02946]
  DRB87_21290: 30S ribosomal protein S11 [K02948]
  DRB87_21435: 30S ribosomal protein S12 [K02950]
  DRB87_21295: 30S ribosomal protein S13 [K02952]
  DRB87_21345: 30S ribosomal protein S14 [K02954]
  DRB87_13725: 30S ribosomal protein S15 [K02956]
  DRB87_07825: 30S ribosomal protein S16 [K02959]
  DRB87_21365: 30S ribosomal protein S17 [K02961]
  rpsR (DRB87_09855): 30S ribosomal protein S18 [K02963]
  DRB87_21390: 30S ribosomal protein S19 [K02965]
  DRB87_17985: 30S ribosomal protein S20 [K02968]
  rpsU (DRB87_15070): 30S ribosomal protein S21 [K02970]
  DRB87_21545: 50S ribosomal protein L1 [K02863]
  DRB87_21395: 50S ribosomal protein L2 [K02886]
  DRB87_21410: 50S ribosomal protein L3 [K02906]
  DRB87_21405: 50S ribosomal protein L4 [K02926]
  DRB87_21350: 50S ribosomal protein L5 [K02931]
  DRB87_21335: 50S ribosomal protein L6 [K02933]
  DRB87_21535: 50S ribosomal protein L7/L12 [K02935]
  DRB87_09860: 50S ribosomal protein L9 [K02939]
  DRB87_21540: 50S ribosomal protein L10 [K02864]
  rplK (DRB87_21550): 50S ribosomal protein L11 [K02867]
  DRB87_04050: 50S ribosomal protein L13 [K02871]
  DRB87_21360: 50S ribosomal protein L14 [K02874]
  DRB87_21315: 50S ribosomal protein L15 [K02876]
  DRB87_21375: 50S ribosomal protein L16 [K02878]
  DRB87_21275: 50S ribosomal protein L17 [K02879]
  DRB87_21330: 50S ribosomal protein L18 [K02881]
  DRB87_07840: 50S ribosomal protein L19 [K02884]
  DRB87_13545: 50S ribosomal protein L20 [K02887]
  rplU (DRB87_20005): 50S ribosomal protein L21 [K02888]
  DRB87_21385: 50S ribosomal protein L22 [K02890]
  DRB87_21400: 50S ribosomal protein L23 [K02892]
  DRB87_21355: 50S ribosomal protein L24 [K02895]
  DRB87_02715: 50S ribosomal protein L25 [K02897]
  DRB87_20000: 50S ribosomal protein L27 [K02899]
  DRB87_17755: 50S ribosomal protein L28 [K02902]
  DRB87_21370: 50S ribosomal protein L29 [K02904]
  DRB87_21320: 50S ribosomal protein L30 [K02907]
  rpmE2 (DRB87_13685): type B 50S ribosomal protein L31 [K02909]
  DRB87_18760: 50S ribosomal protein L32 [K02911]
  rpmG (DRB87_17760): 50S ribosomal protein L33 [K02913]
  DRB87_23025: 50S ribosomal protein L34 [K02914]
  DRB87_13550: 50S ribosomal protein L35 [K02916]
  DRB87_21300: 50S ribosomal protein L36 [K02919]
  DRB87_16855: 16S ribosomal RNA [K01977]
  DRB87_16840: 23S ribosomal RNA [K01980]
  rrf (DRB87_04585): 5S ribosomal RNA [K01985]
